# Propanoate metabolism - Magnetospirillum sp. ME-1
KEGG pathway magn00640
Organism: Magnetospirillum sp. ME-1 (Prokaryotes > Bacteria > Alphaproteobacteria > Magnetospirillum)
The steps and any description are KEGG's general ones. This genome's genes are matched to them by orthology.
Class: Metabolism > Carbohydrate metabolism

[Propanoyl-CoA metabolism, propanoyl-CoA => succinyl-CoA (module M00741, complete in this genome)]
(1) Propanoyl-CoA => (S)-Methylmalonyl-CoA. ATP + Propanoyl-CoA + HCO3- <=> ADP + Orthophosphate + (S)-Methylmalonyl-CoA (R01859, EC 6.4.1.3). Catalysed by propionyl-CoA carboxylase alpha subunit: WV31_04295; propionyl-CoA carboxylase beta subunit: WV31_04290.
(2) (S)-Methylmalonyl-CoA <=> (R)-Methylmalonyl-CoA. (R)-Methylmalonyl-CoA <=> (S)-Methylmalonyl-CoA (R02765, EC 5.1.99.1). Catalysed by methylmalonyl-CoA/ethylmalonyl-CoA epimerase: WV31_06385.
(3) (R)-Methylmalonyl-CoA <=> Succinyl-CoA (R00833, EC 5.4.99.2). Catalysed by methylmalonyl-CoA mutase: WV31_04305.

[Further reactions]
Propanoyl-CoA <=> Propenoyl-CoA. Electron-transferring flavoprotein + Propanoyl-CoA <=> Reduced electron-transferring flavoprotein + Propenoyl-CoA (R04432, EC 1.3.8.1). Catalysed by butyryl-CoA dehydrogenase: WV31_16400.
Propenoyl-CoA <=> 3-Hydroxypropionyl-CoA. 3-Hydroxypropionyl-CoA <=> Propenoyl-CoA + H2O (R03045, EC 4.2.1.17). Catalysed by enoyl-CoA hydratase: WV31_02905, WV31_06275.
(Z)-But-2-ene-1,2,3-tricarboxylate <=> (2S,3R)-3-Hydroxybutane-1,2,3-tricarboxylate. (2S,3R)-3-Hydroxybutane-1,2,3-tricarboxylate <=> (Z)-But-2-ene-1,2,3-tricarboxylate + H2O (R04425, EC 4.2.1.99). Catalysed by aconitate hydratase 2 / 2-methylisocitrate dehydratase: WV31_11660; aconitate hydratase A / 2-methylisocitrate dehydratase: WV31_04645.
Propanoyl-CoA <=> Propionyladenylate. Propionyladenylate + CoA <=> AMP + Propanoyl-CoA (R00926, EC 6.2.1.1, 6.2.1.17). Catalysed by acetyl-CoA synthetase: WV31_04465, WV31_15750, WV31_17945; propionyl-CoA synthetase: prpE (WV31_06535).
Propionyladenylate <=> Propanoate. ATP + Propanoate <=> Diphosphate + Propionyladenylate (R01354, EC 6.2.1.1, 6.2.1.17). Catalysed by acetyl-CoA synthetase: WV31_04465, WV31_15750, WV31_17945; propionyl-CoA synthetase: prpE.
Propanoyl phosphate <=> Propanoyl-CoA. Propanoyl-CoA + Orthophosphate <=> Propanoyl phosphate + CoA (R00921, EC 2.3.1.8). Catalysed by phosphate acetyltransferase: WV31_06485.
Thiamin diphosphate + 2-Oxobutanoate => 2-(alpha-Hydroxypropyl)thiamine diphosphate. 2-Oxobutanoate + Thiamin diphosphate <=> 2-(alpha-Hydroxypropyl)thiamine diphosphate + CO2 (R10996, EC 1.2.4.4). Catalysed by 2-oxoisovalerate dehydrogenase E1 component: WV31_20215.
2-(alpha-Hydroxypropyl)thiamine diphosphate + Enzyme N6-(lipoyl)lysine <=> Enzyme N6-(S-propyldihydrolipoyl)lysine + Thiamin diphosphate (R10997, EC 1.2.4.4). Catalysed by 2-oxoisovalerate dehydrogenase E1 component: WV31_20215.
Enzyme N6-(dihydrolipoyl)lysine => Enzyme N6-(lipoyl)lysine. Enzyme N6-(dihydrolipoyl)lysine + NAD+ <=> Enzyme N6-(lipoyl)lysine + NADH + H+ (R07618, EC 1.8.1.4). Catalysed by dihydrolipoyl dehydrogenase: WV31_06625, WV31_15045.
Propanoate <=> Propanoyl phosphate. ATP + Propanoate <=> ADP + Propanoyl phosphate (R01353, EC 2.7.2.1). Catalysed by acetate kinase: WV31_06490.
Propenoyl-CoA => Propanoyl-CoA. Propanoyl-CoA + NADP+ <=> Propenoyl-CoA + NADPH + H+ (R00919, EC 1.3.1.-). Catalysed by acrylyl-CoA reductase (NADPH): WV31_18525.
Acetyl-CoA => Malonyl-CoA. ATP + Acetyl-CoA + HCO3- <=> ADP + Orthophosphate + Malonyl-CoA (R00742, EC 6.4.1.2). Catalysed by acetyl-CoA carboxylase, biotin carboxylase subunit: WV31_05760; acetyl-CoA carboxylase carboxyl transferase subunit alpha: WV31_04455; acetyl-CoA carboxylase carboxyl transferase subunit beta: WV31_14630; acetyl-CoA carboxylase biotin carboxyl carrier protein: WV31_05755.
Malonyl-CoA => Acetyl-CoA. Malonyl-CoA <=> Acetyl-CoA + CO2 (R00233, EC 4.1.1.9). Catalysed by malonyl-CoA decarboxylase: WV31_09300.
(S)-Methylmalonyl-CoA => Propanoyl-CoA. (S)-Methylmalonyl-CoA <=> Propanoyl-CoA + CO2 (R00923, EC 4.1.1.-). Catalysed by methylmalonyl-CoA decarboxylase: WV31_08090.
Succinate <=> Succinyl-CoA. ATP + Succinate + CoA <=> ADP + Orthophosphate + Succinyl-CoA (R00405, EC 6.2.1.5). Catalysed by succinyl-CoA synthetase alpha subunit: WV31_15060; succinyl-CoA synthetase beta subunit: WV31_15065.

[Compounds on the reference map, across all species]
Acetyl-CoA; Succinate; Thiamin diphosphate; Malonyl-CoA; Succinyl-CoA; beta-Alanine; Propanoyl-CoA; 2-Oxobutanoate; Glycerone phosphate; Propanoate; (S)-Lactate; 3-Oxopropanoate; (S)-Lactaldehyde; Propanal; Acrylic acid; Methylglyoxal; Propane-1,2-diol; (S)-Methylmalonyl-CoA; Propynoate; Lactoyl-CoA; Propenoyl-CoA; 3-Hydroxypropanoate; (R)-Methylmalonyl-CoA; Methylmalonate; 2-Methylcitrate; beta-Alanyl-CoA; Propanoyl phosphate; (Z)-But-2-ene-1,2,3-tricarboxylate; (2S,3R)-3-Hydroxybutane-1,2,3-tricarboxylate; Hydroxyacetone; 3-Hydroxypropionyl-CoA; Propane-1-ol; Propionyladenylate; 2-Hydroxybutanoic acid; 3-Oxopropionyl-CoA; (S)-Methylmalonate semialdehyde; Enzyme N6-(lipoyl)lysine; Enzyme N6-(dihydrolipoyl)lysine; 2-(alpha-Hydroxypropyl)thiamine diphosphate; Enzyme N6-(S-propyldihydrolipoyl)lysine; 2-Methyl-trans-aconitate

[Modules complete in this genome]
Propanoyl-CoA metabolism, propanoyl-CoA => succinyl-CoA (M00741)

[Related pathways]
Glycolysis / Gluconeogenesis; Citrate cycle (TCA cycle); Glycine, serine and threonine metabolism; Cysteine and methionine metabolism; Valine, leucine and isoleucine degradation; beta-Alanine metabolism; Pyruvate metabolism; C5-Branched dibasic acid metabolism; Pantothenate and CoA biosynthesis
